Cardiolipin Biosynthesis CL(16:1(9Z)/18:2(9Z,12Z)/22:5(7Z,10Z,13Z,16Z,19Z)/22:5(4Z,7Z,10Z,13Z,16Z)) (SMP0069215, PW070228)

Organism: Mus musculus
Category: Metabolic

Summary
Cardiolipin (CL) is an important component of the inner mitochondrial membrane where it constitutes about 20% of the total lipid composition. It is essential for the optimal function of numerous enzymes that are involved in mitochondrial energy metabolism (Wikipedia). Cardiolipin biosynthesis occurs mainly in the mitochondria, but there also exists an alternative synthesis route for CDP-diacylglycerol that takes place in the endoplasmic reticulum. This second route may supplement this pathway. All membrane-localized enzymes are coloured dark green in the image. First, dihydroxyacetone phosphate (or glycerone phosphate) from glycolysis is used by the cytosolic enzyme glycerol-3-phosphate dehydrogenase [NAD(+)] to synthesize sn-glycerol 3-phosphate. Second, the mitochondrial outer membrane enzyme glycerol-3-phosphate acyltransferase esterifies an acyl-group to the sn-1 position of sn-glycerol 3-phosphate to form 1-acyl-sn-glycerol 3-phosphate (lysophosphatidic acid or LPA). Third, the enzyme 1-acyl-sn-glycerol-3-phosphate acyltransferase converts LPA into phosphatidic acid (PA or 1,2-diacyl-sn-glycerol 3-phosphate) by esterifying an acyl-group to the sn-2 position of the glycerol backbone. PA is then transferred to the inner mitochondrial membrane to continue cardiolipin synthesis. Fourth, magnesium-dependent phosphatidate cytidylyltransferase catalyzes the conversion of PA into CDP-diacylglycerol. Fifth, CDP-diacylglycerol--glycerol-3-phosphate 3-phosphatidyltransferase synthesizes phosphatidylglycerophosphate (PGP). Sixth, phosphatidylglycerophosphatase and protein-tyrosine phosphatase dephosphorylates PGP to form phosphatidylglycerol (PG). Last, cardiolipin synthase catalyzes the synthesis of cardiolipin by transferring a phosphatidyl group from a second CDP-diacylglycerol to PG. It requires a divalent metal cation cofactor.

Steps
1. NADH + Dihydroxyacetone phosphate + Hydrogen Ion => NAD + Glycerol 3-phosphate; catalysed by Glycerol-3-phosphate dehydrogenase [NAD(+)], cytoplasmic (Gpd1)
2. Palmitoleyl-CoA + Glycerol 3-phosphate => Coenzyme A + LPA(16:1(9Z)/0:0); catalysed by Glycerol-3-phosphate acyltransferase 1, mitochondrial (Gpam)
3. Linoleoyl-CoA + LPA(16:1(9Z)/0:0) => Coenzyme A + PA(16:1(9Z)/18:2(9Z,12Z)); catalysed by 1-acyl-sn-glycerol-3-phosphate acyltransferase epsilon (Agpat5)
4. Transport: PA(16:1(9Z)/18:2(9Z,12Z)) [Mitochondrial Outer Membrane] => PA(16:1(9Z)/18:2(9Z,12Z)) [Mitochondrial Inner Membrane]
5. PA(16:1(9Z)/18:2(9Z,12Z)) + Cytidine triphosphate => Pyrophosphate + CDP-DG(16:1(9Z)/18:2(9Z,12Z)); catalysed by Phosphatidate cytidylyltransferase 2 (Cds2); EC 2.7.7.41
6. CDP-DG(16:1(9Z)/18:2(9Z,12Z)) + Glycerol 3-phosphate => Cytidine monophosphate + PGP(16:1(9Z)/18:2(9Z,12Z)); catalysed by CDP-diacylglycerol--glycerol-3-phosphate 3-phosphatidyltransferase, mitochondrial (Pgs1); EC 2.7.8.5
7. Water + PGP(16:1(9Z)/18:2(9Z,12Z)) => PG(16:1(9Z)/18:2(9Z,12Z)) + Phosphate; catalysed by Phosphatidylglycerophosphatase and protein-tyrosine phosphatase 1 (Ptpmt1)
8. PG(16:1(9Z)/18:2(9Z,12Z)) + CDP-DG(22:5(7Z,10Z,13Z,16Z,19Z)/22:5(4Z,7Z,10Z,13Z,16Z)) => Cytidine monophosphate + CL(16:1(9Z)/18:2(9Z,12Z)/22:5(7Z,10Z,13Z,16Z,19Z)/22:5(4Z,7Z,10Z,13Z,16Z)); catalysed by Cardiolipin synthase (CMP-forming) (Crls1)

Linked pathways
Glycolysis via Dihydroxyacetone phosphate

Proteins
Glycerol-3-phosphate acyltransferase 1, mitochondrial (Gpam, Q61586); Phosphatidylglycerophosphatase and protein-tyrosine phosphatase 1 (Ptpmt1, Q66GT5); CDP-diacylglycerol--glycerol-3-phosphate 3-phosphatidyltransferase, mitochondrial (Pgs1, Q8BHF7); Phosphatidate cytidylyltransferase 2 (Cds2, Q99L43); 1-acyl-sn-glycerol-3-phosphate acyltransferase epsilon (Agpat5, Q9D1E8); Cardiolipin synthase (CMP-forming) (Crls1, Q80ZM8); Glycerol-3-phosphate dehydrogenase [NAD(+)], cytoplasmic (Gpd1, P13707)

Metabolites
CDP-DG(16:1(9Z)/18:2(9Z,12Z)); CDP-DG(22:5(7Z,10Z,13Z,16Z,19Z)/22:5(4Z,7Z,10Z,13Z,16Z)); CL(16:1(9Z)/18:2(9Z,12Z)/22:5(7Z,10Z,13Z,16Z,19Z)/22:5(4Z,7Z,10Z,13Z,16Z)); Coenzyme A; Cytidine monophosphate; Cytidine triphosphate; Dihydroxyacetone phosphate; Glycerol 3-phosphate; Hydrogen Ion; LPA(16:1(9Z)/0:0); Linoleoyl-CoA; NAD; NADH; PA(16:1(9Z)/18:2(9Z,12Z)); PG(16:1(9Z)/18:2(9Z,12Z)); PGP(16:1(9Z)/18:2(9Z,12Z)); Palmitoleyl-CoA; Phosphate; Pyrophosphate; Water